AGORA2 Lachnoclostridium nov ERR1203939: Lysine metabolism
Organism: Lachnoclostridium nov ERR1203939
6 reactions and 7 genes.
Reactions are grouped by the subsystem they have in other AGORA2 strains.

- H2O + N6-Acetyl-LL-2,6-diaminoheptanedioate ⇌ LL-2,6-Diaminoheptanedioate + Acetate in the cytoplasm. N-acetyl-L,L-diaminopimelate deacetylase (EC 3.5.1.47), encoded by ERR1203939.contigs.RAST.CDS.3004.
- LL-2,6-Diaminoheptanedioate + 2-Oxoglutarate ⇌ L-glutamate + H2O + H+ + 2,3,4,5-Tetrahydrodipicolinate in the cytoplasm. L,L-diaminopimelate aminotransferase (EC 2.6.1.83), encoded by ERR1203939.contigs.RAST.CDS.2200.
- LL-2,6-Diaminoheptanedioate ⇌ meso-2,6-Diaminoheptanedioate in the cytoplasm. diaminopimelate epimerase (EC 5.1.1.7), encoded by ERR1203939.contigs.RAST.CDS.2201 or ERR1203939.contigs.RAST.CDS.121.
- meso-2,6-Diaminoheptanedioate + H+ → CO2 + L-lysine in the cytoplasm. diaminopimelate decarboxylase (EC 4.1.1.20), encoded by ERR1203939.contigs.RAST.CDS.984 or ERR1203939.contigs.RAST.CDS.3724.
- L-lysine ⇌ (3S)-3,6-Diaminohexanoate in the cytoplasm. Lysine 2,3-aminomutase (EC 5.4.3.2), encoded by ERR1203939.contigs.RAST.CDS.1329.
- L-2-Amino-6-oxopimelate → H2O + H+ + 2,3,4,5-Tetrahydrodipicolinate in the cytoplasm. L-2-Amino-6-oxopimelate conversion to 2,3,4,5-Tetrahydrodipicolinate (spontaneous), no gene assigned.

Genes: ERR1203939.contigs.RAST.CDS.2200, ERR1203939.contigs.RAST.CDS.3004, ERR1203939.contigs.RAST.CDS.984, ERR1203939.contigs.RAST.CDS.3724, ERR1203939.contigs.RAST.CDS.2201, ERR1203939.contigs.RAST.CDS.121, ERR1203939.contigs.RAST.CDS.1329